One subsystem of Gut microbiome atlas model msp_0247, a genome-scale metabolic model of [Clostridium] sp. 44 14 & CAG:277 (metagenomic species pangenome msp_0247): 18 reactions.
The model file names no subsystems; reactions are grouped by the subsystem or pathway that their identifiers have in BiGG, VMH, KEGG or MetaCyc, so a group may be only a fragment of its pathway.

reaction | equation | compartment | EC | gene rule | PMID
ATP:oxaloacetate carboxy-lyase (transphosphorylating) | ATP + Oxaloacetate + H+ → ADP + CO2 + Phosphoenolpyruvate | cytosol | 4.1.1.49 | - | -
ATP:pyruvate O2-phosphotransferase | ADP + Phosphoenolpyruvate → ATP + Pyruvate | cytosol | 2.7.1.40 | - | -
pyruvate:thiamin diphosphate acetaldehydetransferase | Pyruvate + TPP + H+ → CO2 + 2-Hydroxyethyl-ThPP | cytosol | 1.2.4.1, 2.2.1.6, 4.1.1.1 | - | -
(S)-Lactate:NAD+ oxidoreductase | NADH + Pyruvate + H+ → NAD + L-Lactate | cytosol | 1.1.1.27 | - | -
pyruvate:ferredoxin 2-oxidoreductase (CoA-acetylating) | CoA + Pyruvate + 2 Oxidizedferredoxin → CO2 + Acetyl-CoA + 2 H+ + 2 Reducedferredoxin | cytosol | 1.2.7.1 | - | -
acetyl-CoA:enzyme N6-(dihydrolipoyl)lysine S-acetyltransferase | Acetyl-CoA + Dihydrolipoamide ⇌ CoA + S-Acetyldihydrolipoamide | cytosol | 2.3.1.12 | - | -
2-Phospho-D-glycerate hydro-lyase | 2-Phospho-D-glycerate ⇌ H2O + Phosphoenolpyruvate | cytosol | 4.2.1.11 | - | -
Ethanol:NAD+ oxidoreductase | NAD + Ethanol ⇌ NADH + H+ + Acetaldehyde | cytosol | 1.1.1.1, 1.1.1.71 | - | -
alpha-D-Glucose 1-phosphate 1,6-phosphomutase | Glucose-1-phosphate ⇌ D-glucose-6-phosphate | cytosol | 5.4.2.2, 5.4.2.5 | - | -
alpha-D-Glucose 6-phosphate ketol-isomerase | D-glucose-6-phosphate ⇌ beta-D-Glucose 6-phosphate | cytosol | 5.1.3.15, 5.3.1.9 | - | -
beta-D-Glucose 6-phosphate ketol-isomerase | beta-D-Glucose 6-phosphate ⇌ D-fructose-6-phosphate | cytosol | 5.3.1.9 | - | -
D-Glyceraldehyde-3-phosphate ketol-isomerase | Glyceraldehyde3-phosphate ⇌ Glycerone-phosphate | cytosol | 5.3.1.1 | - | -
D-Glyceraldehyde-3-phosphate:NAD+ oxidoreductase(phosphorylating) | NAD + Phosphate + Glyceraldehyde3-phosphate ⇌ NADH + 1,3-Bisphospho-D-glycerate | cytosol | 1.2.1.12, 1.2.1.13, 1.2.1.59 | - | -
ATP:3-phospho-D-glycerate 1-phosphotransferase | ADP + 1,3-Bisphospho-D-glycerate → ATP + H+ + 3-Phosphoglycerate | cytosol | 2.7.2.3 | - | -
2-Phospho-D-glycerate 2,3-phosphomutase | 2-Phospho-D-glycerate ⇌ 3-Phosphoglycerate | cytosol | 5.4.2.1, 5.4.2.4 | - | -
alpha-D-Glucose 1-epimerase | D-Glucose ⇌ beta-D-Glucose | cytosol | 5.1.3.3 | - | -
ATP:D-glucose 6-phosphotransferase | ATP + beta-D-Glucose → ADP + beta-D-Glucose 6-phosphate | cytosol | 2.7.1.1, 2.7.1.2 | - | -
Protein-N(pai)-phosphohistidine:sugar N(pai)-phosphotransferase | D-Glucose + H+ + Protein N-pros-phosphohistidine → D-glucose-6-phosphate + Protein histidine | cytosol | 2.7.1.69 | - | -

Subsystem: Glycolysis / Gluconeogenesis